Path2Models BMID000000140400: Benzoate degradation
Organism: Eubacterium limosum (strain KIST612)
8 reactions and 10 genes.
The model assigns no subsystems; reactions are grouped by the KEGG pathway of their KEGG reaction, so a group may be only a fragment of its pathway. Arrows are two-way because the pipeline did not curate directions.

reaction | equation | compartment | EC | gene rule | PMID
MNXR341_i: Acetyl-CoA:acetyl-CoA C-acetyltransferase | CoA + acetoacetyl-CoA(4-) <=> 2 acetyl-CoA(4-) | intracellular | 2.3.1.16, 2.3.1.9 | ELI_0537 | -
MNXR353_i: acetaldehyde:NAD+ oxidoreductase (CoA-acetylating) | H(+) + NADH(2-) + acetyl-CoA(4-) <=> CoA + acetaldehyde + NAD(+) | intracellular | 1.2.1.10 | - | -
MNXR5688_i: (S)-3-Hydroxybutanoyl-CoA:NADP+ oxidoreductase | H(+) + acetoacetyl-CoA(4-) + NADPH <=> (S)-3-hydroxybutanoyl-CoA(4-) + NADP(+) | intracellular | 1.1.1.157, 1.1.1.35 | ELI_0539 | -
MNXR1863_i: (S)-3-Hydroxybutanoyl-CoA hydro-lyase | H2O + crotonoyl-CoA(4-) <=> (S)-3-hydroxybutanoyl-CoA(4-) | intracellular | 4.2.1.-, 4.2.1.116, 4.2.1.17, 4.2.1.55 | ELI_0538 or ELI_3773 or MetaCyc_GH0C_537_MONOMER or MetaCyc_GH0C_3836_MONOMER | -
MNXR3655_i: 2-Carboxy-2,5-dihydro-5-oxofuran-2-acetate lyase (decyclizing) | H(+) + 3-carboxy-cis,cis-muconate(3-) <=> 2-(carboxylatomethyl)-5-oxo-2,5-dihydro-2-furoate(2-) | intracellular | 5.5.1.2 | - | -
MNXR228_i: 4-Carboxymuconolactone carboxy-lyase | H(+) + 2-(carboxylatomethyl)-5-oxo-2,5-dihydro-2-furoate(2-) <=> CO(2) + 5-oxo-4,5-dihydro-2-furylacetate | intracellular | 4.1.1.44 | ELI_1135 or ELI_4485 or MetaCyc_GH0C_1133_MONOMER or MetaCyc_GH0C_4545_MONOMER | -
MNXR4008_i: 4-carboxymethylbut-3-en-4-olide enol-lactonohydrolase | H2O + 5-oxo-4,5-dihydro-2-furylacetate <=> H(+) + 3-oxoadipate | intracellular | 3.1.1.24 | - | -
MNXR4119_i: Protocatechuate:oxygen 3,4-oxidoreductase (decyclizing) | 2 H(+) + 3-carboxy-cis,cis-muconate(3-) <=> 3,4-dihydroxybenzoate + dioxygen | intracellular | 1.13.11.3 | - | -

Genes: ELI_0537, ELI_1135, ELI_4485, MetaCyc_GH0C_1133_MONOMER, MetaCyc_GH0C_4545_MONOMER, ELI_0539, ELI_0538, ELI_3773, MetaCyc_GH0C_537_MONOMER, MetaCyc_GH0C_3836_MONOMER